modelKMX_Humantransferin (edkerk/pcSecYeastSpecies): Reactions with no subsystem (part 38 of 106)
Organism: an organism or community that the file does not name
17128 reactions and 738 genes.

8288. KLMA 90012 OG M1 GPImisfoldII
   KLMA_90012_OG_M1_misf_G3 => KLMA_90012_OG_M1_misf_G4  (endoplasmic reticulum)

8289. KLMA_90012_OG_M1_Survaliancecplx formation of misfoled protein_Yos9p_Hrd3p_Hrd1p_Usa1p_Der1p
   KLMA_90012_OG_M1_misf_G4 => KLMA_90012_OG_M1_misf_G5  (endoplasmic reticulum)

8290. KLMA_90012_degradation_misfolding_c
   KLMA 90012 misfolding => KLMA 90012 subunit  (cytoplasm)

8291. r_KLMA_90012_subunit_degradation
   70 ATP + 70 H2O + KLMA 90012 subunit => 70 H+ + 70 ADP + 70 phosphate + 5 L-glycine + 5 L-serine + L-glutamate + L-glutamine + L-aspartate + 7 L-alanine + L-asparagine + L-arginine + 2 L-threonine + L-cysteine + 2 L-methionine + 10 L-leucine + 3 L-valine + 6 L-isoleucine + L-lysine + 2 L-proline + 5 L-phenylalanine + L-tyrosine  (cytoplasm)

8292. KLMA 90012 OG M1 cycle accumulation
   KLMA_90012_OG_M1_misf => KLMA_90012_OG_M1_misf2  (endoplasmic reticulum)

8293. KLMA 90012 OG M1 GLOG Golgi O linked manosylation I sec Kre2p ktr1p ktr3p complex
   3 GDP-alpha-D-mannose[Golgi] + KLMA 90012 OG M1[Golgi] => 3 GDP[Golgi] + KLMA 90012 OG M1 GOG G1[Golgi]  (Golgi)

8294. KLMA 90012 OG M1 GLOG Golgi O linked manosylation II sec Mnn1p complex
   2 GDP-alpha-D-mannose[Golgi] + KLMA 90012 OG M1 GOG G1[Golgi] => 2 GDP[Golgi] + KLMA 90012 OG M1 GOG G2[Golgi]  (Golgi)

8295. KLMA_90012_OG_M1_GOG_G2 Mature
   KLMA 90012 OG M1 GOG G2[Golgi] => KLMA 90012 OG M1 GOG G2 mature[Golgi]  (Golgi)

8296. r_KLMA_10005_SP_degradation
   27 ATP + 27 H2O + KLMA 10005 sp => 27 H+ + 27 ADP + 27 phosphate + 2 L-glycine + 7 L-serine + L-glutamine + L-aspartate + 3 L-alanine + L-methionine + 2 L-leucine + L-valine + 2 L-lysine + L-histidine  (cytoplasm)

8297. r_KLMA_10009_SP_degradation
   27 ATP + 27 H2O + KLMA 10009 sp => 27 H+ + 27 ADP + 27 phosphate + 3 L-serine + 3 L-glutamate + 2 L-glutamine + L-aspartate + L-asparagine + L-arginine + L-methionine + 3 L-leucine + 3 L-lysine + L-proline + 2 L-histidine  (cytoplasm)

8298. r_KLMA_10024_SP_degradation
   27 ATP + 27 H2O + KLMA 10024 sp => 27 H+ + 27 ADP + 27 phosphate + 3 L-serine + L-glutamate + 2 L-glutamine + 2 L-aspartate + L-asparagine + L-arginine + 2 L-threonine + L-tryptophan + L-methionine + L-leucine + 2 L-valine + 2 L-isoleucine + L-lysine + L-proline  (cytoplasm)

8299. r_KLMA_10032_SP_degradation
   27 ATP + 27 H2O + KLMA 10032 sp => 27 H+ + 27 ADP + 27 phosphate + 2 L-glycine + 2 L-serine + L-glutamate + L-aspartate + L-alanine + 2 L-arginine + L-threonine + L-methionine + 2 L-leucine + 4 L-valine + L-isoleucine + 2 L-lysine + L-phenylalanine  (cytoplasm)

8300. r_KLMA_10053_SP_degradation
   27 ATP + 27 H2O + KLMA 10053 sp => 27 H+ + 27 ADP + 27 phosphate + 2 L-glycine + 3 L-serine + 2 L-glutamate + L-glutamine + L-aspartate + 2 L-alanine + 2 L-asparagine + 2 L-arginine + L-methionine + 2 L-valine + L-proline + L-phenylalanine + L-tyrosine  (cytoplasm)

8301. r_KLMA_10078_SP_degradation
   27 ATP + 27 H2O + KLMA 10078 sp => 27 H+ + 27 ADP + 27 phosphate + L-glycine + L-glutamate + L-glutamine + L-alanine + L-asparagine + 3 L-arginine + 2 L-threonine + L-tryptophan + L-methionine + 2 L-valine + L-proline + 2 L-phenylalanine + 4 L-tyrosine  (cytoplasm)

8302. r_KLMA_10102_subunit_degradation
   604 ATP + 604 H2O + KLMA 10102 subunit => 604 H+ + 604 ADP + 604 phosphate + 28 L-glycine + 43 L-serine + 17 L-glutamate + 10 L-glutamine + 16 L-aspartate + 29 L-alanine + 25 L-asparagine + 13 L-arginine + 31 L-threonine + 8 L-cysteine + 2 L-tryptophan + 16 L-methionine + 52 L-leucine + 24 L-valine + 57 L-isoleucine + 21 L-lysine + 15 L-proline + 11 L-histidine + 35 L-phenylalanine + 13 L-tyrosine  (cytoplasm)

8303. r_KLMA_10125_subunit_degradation
   614 ATP + 614 H2O + KLMA 10125 subunit => 614 H+ + 614 ADP + 614 phosphate + 33 L-glycine + 31 L-serine + 25 L-glutamate + 13 L-glutamine + 35 L-aspartate + 28 L-alanine + 26 L-asparagine + 21 L-arginine + 27 L-threonine + 2 L-cysteine + 5 L-tryptophan + 13 L-methionine + 62 L-leucine + 35 L-valine + 20 L-isoleucine + 26 L-lysine + 29 L-proline + 8 L-histidine + 20 L-phenylalanine + 15 L-tyrosine  (cytoplasm)

8304. r_KLMA_10153_subunit_degradation
   1036 ATP + 1036 H2O + KLMA 10153 subunit => 1036 H+ + 1036 ADP + 1036 phosphate + 68 L-glycine + 59 L-serine + 48 L-glutamate + 28 L-glutamine + 47 L-aspartate + 68 L-alanine + 37 L-asparagine + 32 L-arginine + 53 L-threonine + 9 L-cysteine + 9 L-tryptophan + 19 L-methionine + 70 L-leucine + 41 L-valine + 49 L-isoleucine + 52 L-lysine + 41 L-proline + 17 L-histidine + 33 L-phenylalanine + 18 L-tyrosine  (cytoplasm)

8305. r_KLMA_10163_subunit_degradation
   425 ATP + 425 H2O + KLMA 10163 subunit => 425 H+ + 425 ADP + 425 phosphate + 15 L-glycine + 26 L-serine + 22 L-glutamate + 12 L-glutamine + 18 L-aspartate + 16 L-alanine + 18 L-asparagine + 10 L-arginine + 17 L-threonine + 3 L-cysteine + 7 L-tryptophan + 9 L-methionine + 29 L-leucine + 16 L-valine + 29 L-isoleucine + 29 L-lysine + 15 L-proline + 12 L-histidine + 15 L-phenylalanine + 10 L-tyrosine  (cytoplasm)

8306. r_KLMA_10169_SP_degradation
   27 ATP + 27 H2O + KLMA 10169 sp => 27 H+ + 27 ADP + 27 phosphate + 2 L-glycine + 4 L-serine + 2 L-glutamine + L-alanine + L-asparagine + L-threonine + L-methionine + L-leucine + 4 L-valine + 2 L-isoleucine + 2 L-proline  (cytoplasm)

8307. r_KLMA_10216_SP_degradation
   26 ATP + 26 H2O + KLMA 10216 sp => 26 H+ + 26 ADP + 26 phosphate + L-serine + L-glutamine + 2 L-alanine + L-arginine + L-methionine + 4 L-leucine + 2 L-valine + 2 L-isoleucine + L-proline + 5 L-phenylalanine  (cytoplasm)

8308. r_KLMA_10222_subunit_degradation
   704 ATP + 704 H2O + KLMA 10222 subunit => 704 H+ + 704 ADP + 704 phosphate + 35 L-glycine + 33 L-serine + 33 L-glutamate + 27 L-glutamine + 39 L-aspartate + 35 L-alanine + 17 L-asparagine + 22 L-arginine + 22 L-threonine + 4 L-cysteine + 3 L-tryptophan + 13 L-methionine + 60 L-leucine + 41 L-valine + 36 L-isoleucine + 52 L-lysine + 23 L-proline + 9 L-histidine + 20 L-phenylalanine + 19 L-tyrosine  (cytoplasm)

8309. r_KLMA_10231_SP_degradation
   24 ATP + 24 H2O + KLMA 10231 sp => 24 H+ + 24 ADP + 24 phosphate + L-glycine + 2 L-serine + L-aspartate + L-alanine + L-threonine + L-tryptophan + L-methionine + 7 L-leucine + L-valine + L-proline + L-phenylalanine + L-tyrosine  (cytoplasm)

8310. r_KLMA_10234_SP_degradation
   28 ATP + 28 H2O + KLMA 10234 sp => 28 H+ + 28 ADP + 28 phosphate + 3 L-serine + L-glutamine + 2 L-alanine + L-asparagine + L-threonine + L-cysteine + 2 L-methionine + 5 L-leucine + 3 L-valine + L-isoleucine + 2 L-phenylalanine  (cytoplasm)

8311. r_KLMA_10257_SP_degradation
   27 ATP + 27 H2O + KLMA 10257 sp => 27 H+ + 27 ADP + 27 phosphate + L-glycine + 3 L-serine + L-glutamine + L-alanine + L-threonine + L-tryptophan + L-methionine + 2 L-leucine + 4 L-valine + 2 L-isoleucine + L-lysine + 2 L-phenylalanine + L-tyrosine  (cytoplasm)

8312. r_KLMA_10260_SP_degradation
   33 ATP + 33 H2O + KLMA 10260 sp => 33 H+ + 33 ADP + 33 phosphate + 3 L-serine + L-glutamine + 5 L-alanine + L-asparagine + 2 L-arginine + 2 L-tryptophan + L-methionine + 5 L-leucine + 4 L-isoleucine + L-lysine + L-phenylalanine  (cytoplasm)

8313. r_KLMA_10279_subunit_degradation
   673 ATP + 673 H2O + KLMA 10279 subunit => 673 H+ + 673 ADP + 673 phosphate + 34 L-glycine + 34 L-serine + 32 L-glutamate + 16 L-glutamine + 22 L-aspartate + 40 L-alanine + 26 L-asparagine + 20 L-arginine + 38 L-threonine + L-cysteine + 4 L-tryptophan + 8 L-methionine + 50 L-leucine + 40 L-valine + 33 L-isoleucine + 43 L-lysine + 24 L-proline + 10 L-histidine + 25 L-phenylalanine + 19 L-tyrosine  (cytoplasm)

8314. r_KLMA_10289_SP_degradation
   35 ATP + 35 H2O + KLMA 10289 sp => 35 H+ + 35 ADP + 35 phosphate + 2 L-glycine + L-serine + 2 L-glutamate + L-aspartate + L-alanine + L-arginine + L-threonine + L-methionine + 5 L-leucine + 4 L-isoleucine + L-lysine + 2 L-proline + L-histidine + L-phenylalanine + 3 L-tyrosine  (cytoplasm)

8315. r_KLMA_10295_SP_degradation
   27 ATP + 27 H2O + KLMA 10295 sp => 27 H+ + 27 ADP + 27 phosphate + L-glycine + 6 L-serine + 3 L-glutamate + L-asparagine + L-cysteine + L-methionine + L-leucine + L-valine + 2 L-isoleucine + 3 L-lysine + L-proline  (cytoplasm)

8316. r_KLMA_10298_SP_degradation
   27 ATP + 27 H2O + KLMA 10298 sp => 27 H+ + 27 ADP + 27 phosphate + 2 L-glycine + 2 L-serine + L-asparagine + 2 L-threonine + L-methionine + 6 L-leucine + 2 L-valine + 4 L-isoleucine + L-phenylalanine  (cytoplasm)

8317. r_KLMA_10311_SP_degradation
   27 ATP + 27 H2O + KLMA 10311 sp => 27 H+ + 27 ADP + 27 phosphate + 2 L-glycine + L-glutamine + L-aspartate + L-alanine + L-arginine + 2 L-threonine + L-cysteine + L-methionine + L-leucine + 4 L-valine + 4 L-isoleucine + L-lysine + L-phenylalanine  (cytoplasm)

8318. r_KLMA_10336_subunit_degradation
   551 ATP + 551 H2O + KLMA 10336 subunit => 551 H+ + 551 ADP + 551 phosphate + 36 L-glycine + 28 L-serine + 28 L-glutamate + 20 L-glutamine + 26 L-aspartate + 45 L-alanine + 18 L-asparagine + 14 L-arginine + 19 L-threonine + 6 L-cysteine + L-tryptophan + 11 L-methionine + 36 L-leucine + 34 L-valine + 28 L-isoleucine + 36 L-lysine + 9 L-proline + 5 L-histidine + 14 L-phenylalanine + 11 L-tyrosine  (cytoplasm)

8319. r_KLMA_10350_SP_degradation
   27 ATP + 27 H2O + KLMA 10350 sp => 27 H+ + 27 ADP + 27 phosphate + 3 L-serine + 4 L-alanine + 2 L-arginine + L-cysteine + L-methionine + 5 L-leucine + 4 L-valine + L-phenylalanine  (cytoplasm)

8320. r_KLMA_10353_SP_degradation
   27 ATP + 27 H2O + KLMA 10353 sp => 27 H+ + 27 ADP + 27 phosphate + 2 L-glycine + 2 L-serine + 3 L-aspartate + 2 L-alanine + L-asparagine + L-arginine + L-cysteine + L-methionine + L-leucine + L-valine + 2 L-isoleucine + 2 L-proline + L-histidine + L-phenylalanine  (cytoplasm)

8321. r_KLMA_10370_SP_degradation
   27 ATP + 27 H2O + KLMA 10370 sp => 27 H+ + 27 ADP + 27 phosphate + L-serine + L-glutamine + L-aspartate + L-arginine + L-threonine + L-cysteine + L-tryptophan + L-methionine + 4 L-leucine + 3 L-valine + L-isoleucine + 2 L-lysine + 2 L-phenylalanine + L-tyrosine  (cytoplasm)

8322. r_KLMA_10383_subunit_degradation
   925 ATP + 925 H2O + KLMA 10383 subunit => 925 H+ + 925 ADP + 925 phosphate + 39 L-glycine + 43 L-serine + 73 L-glutamate + 35 L-glutamine + 33 L-aspartate + 34 L-alanine + 41 L-asparagine + 34 L-arginine + 36 L-threonine + 18 L-cysteine + 6 L-tryptophan + 21 L-methionine + 47 L-leucine + 34 L-valine + 40 L-isoleucine + 89 L-lysine + 24 L-proline + 12 L-histidine + 28 L-phenylalanine + 26 L-tyrosine  (cytoplasm)

8323. r_KLMA_10429_subunit_degradation
   893 ATP + 893 H2O + KLMA 10429 subunit => 893 H+ + 893 ADP + 893 phosphate + 41 L-glycine + 46 L-serine + 43 L-glutamate + 23 L-glutamine + 34 L-aspartate + 44 L-alanine + 28 L-asparagine + 41 L-arginine + 51 L-threonine + 9 L-cysteine + 6 L-tryptophan + 13 L-methionine + 75 L-leucine + 47 L-valine + 44 L-isoleucine + 44 L-lysine + 32 L-proline + 17 L-histidine + 24 L-phenylalanine + 26 L-tyrosine  (cytoplasm)

8324. r_KLMA_10437_subunit_degradation
   479 ATP + 479 H2O + KLMA 10437 subunit => 479 H+ + 479 ADP + 479 phosphate + 31 L-glycine + 28 L-serine + 23 L-glutamate + 11 L-glutamine + 22 L-aspartate + 19 L-alanine + 11 L-asparagine + 18 L-arginine + 20 L-threonine + 3 L-cysteine + 5 L-tryptophan + 5 L-methionine + 34 L-leucine + 26 L-valine + 24 L-isoleucine + 29 L-lysine + 19 L-proline + 6 L-histidine + 15 L-phenylalanine + 21 L-tyrosine  (cytoplasm)

8325. r_KLMA_10439_subunit_degradation
   703 ATP + 703 H2O + KLMA 10439 subunit => 703 H+ + 703 ADP + 703 phosphate + 35 L-glycine + 48 L-serine + 29 L-glutamate + 16 L-glutamine + 28 L-aspartate + 21 L-alanine + 38 L-asparagine + 24 L-arginine + 28 L-threonine + 5 L-cysteine + 6 L-tryptophan + 13 L-methionine + 51 L-leucine + 28 L-valine + 33 L-isoleucine + 52 L-lysine + 21 L-proline + 12 L-histidine + 29 L-phenylalanine + 25 L-tyrosine  (cytoplasm)

8326. r_KLMA_10493_subunit_degradation
   604 ATP + 604 H2O + KLMA 10493 subunit => 604 H+ + 604 ADP + 604 phosphate + 33 L-glycine + 46 L-serine + 27 L-glutamate + 13 L-glutamine + 26 L-aspartate + 34 L-alanine + 26 L-asparagine + 17 L-arginine + 26 L-threonine + 5 L-cysteine + 9 L-methionine + 37 L-leucine + 31 L-valine + 35 L-isoleucine + 28 L-lysine + 23 L-proline + 11 L-histidine + 22 L-phenylalanine + 17 L-tyrosine  (cytoplasm)

8327. r_KLMA_10498_SP_degradation
   27 ATP + 27 H2O + KLMA 10498 sp => 27 H+ + 27 ADP + 27 phosphate + 2 L-serine + 2 L-glutamate + L-glutamine + L-aspartate + L-alanine + L-asparagine + L-methionine + L-leucine + 3 L-valine + 3 L-isoleucine + 5 L-proline  (cytoplasm)

8328. r_KLMA_10508_SP_degradation
   33 ATP + 33 H2O + KLMA 10508 sp => 33 H+ + 33 ADP + 33 phosphate + L-glutamine + L-aspartate + L-alanine + L-asparagine + 2 L-tryptophan + 2 L-methionine + 4 L-leucine + 2 L-valine + 3 L-isoleucine + 2 L-lysine + 2 L-proline + L-histidine + 3 L-phenylalanine + L-tyrosine  (cytoplasm)

8329. r_KLMA_10516_SP_degradation
   75 ATP + 75 H2O + KLMA 10516 sp => 75 H+ + 75 ADP + 75 phosphate + 8 L-serine + 3 L-glutamate + 4 L-glutamine + 5 L-aspartate + 6 L-alanine + 7 L-asparagine + L-arginine + 3 L-threonine + 2 L-methionine + 6 L-leucine + 2 L-valine + L-isoleucine + 7 L-lysine + L-proline + L-histidine + L-phenylalanine  (cytoplasm)

8330. r_KLMA_10518_SP_degradation
   22 ATP + 22 H2O + KLMA 10518 sp => 22 H+ + 22 ADP + 22 phosphate + L-glycine + 3 L-serine + 3 L-alanine + L-methionine + 5 L-leucine + L-valine + L-lysine + L-proline + L-tyrosine  (cytoplasm)

8331. r_KLMA_10519_SP_degradation
   27 ATP + 27 H2O + KLMA 10519 sp => 27 H+ + 27 ADP + 27 phosphate + 2 L-glycine + 2 L-serine + 4 L-aspartate + L-alanine + 3 L-asparagine + L-threonine + L-methionine + L-valine + 3 L-isoleucine + 2 L-lysine + L-phenylalanine  (cytoplasm)

8332. r_KLMA_10527_SP_degradation
   27 ATP + 27 H2O + KLMA 10527 sp => 27 H+ + 27 ADP + 27 phosphate + L-serine + L-glutamine + L-aspartate + L-asparagine + 5 L-arginine + 2 L-threonine + L-methionine + 3 L-leucine + L-proline + L-histidine + 2 L-phenylalanine + 2 L-tyrosine  (cytoplasm)

8333. r_KLMA_10545_SP_degradation
   27 ATP + 27 H2O + KLMA 10545 sp => 27 H+ + 27 ADP + 27 phosphate + L-glycine + L-glutamate + L-aspartate + L-alanine + L-asparagine + L-arginine + 2 L-threonine + L-methionine + 4 L-leucine + L-isoleucine + 4 L-lysine + 2 L-phenylalanine + L-tyrosine  (cytoplasm)

8334. r_KLMA_10546_SP_degradation
   27 ATP + 27 H2O + KLMA 10546 sp => 27 H+ + 27 ADP + 27 phosphate + L-glycine + L-serine + 2 L-aspartate + 2 L-arginine + L-threonine + L-methionine + 4 L-leucine + L-valine + 2 L-isoleucine + 4 L-lysine + L-proline + L-phenylalanine  (cytoplasm)

8335. r_KLMA_10547_SP_degradation
   27 ATP + 27 H2O + KLMA 10547 sp => 27 H+ + 27 ADP + 27 phosphate + L-glycine + L-serine + L-glutamine + L-aspartate + 2 L-asparagine + L-arginine + L-threonine + L-methionine + 3 L-leucine + 2 L-isoleucine + 4 L-lysine + L-phenylalanine + 2 L-tyrosine  (cytoplasm)

8336. r_KLMA_10559_SP_degradation
   27 ATP + 27 H2O + KLMA 10559 sp => 27 H+ + 27 ADP + 27 phosphate + L-glycine + 3 L-serine + 2 L-glutamate + 5 L-aspartate + L-methionine + 3 L-leucine + L-valine + 2 L-proline + 3 L-phenylalanine  (cytoplasm)

8337. r_KLMA_10564_subunit_degradation
   575 ATP + 575 H2O + KLMA 10564 subunit => 575 H+ + 575 ADP + 575 phosphate + 27 L-glycine + 24 L-serine + 33 L-glutamate + 21 L-glutamine + 26 L-aspartate + 8 L-alanine + 22 L-asparagine + 24 L-arginine + 33 L-threonine + 10 L-cysteine + 8 L-tryptophan + 11 L-methionine + 51 L-leucine + 31 L-valine + 20 L-isoleucine + 32 L-lysine + 22 L-proline + 9 L-histidine + 20 L-phenylalanine + 12 L-tyrosine  (cytoplasm)

8338. r_KLMA_10581_subunit_degradation
   399 ATP + 399 H2O + KLMA 10581 subunit => 399 H+ + 399 ADP + 399 phosphate + 22 L-glycine + 21 L-serine + 20 L-glutamate + 12 L-glutamine + 15 L-aspartate + 15 L-alanine + 23 L-asparagine + 10 L-arginine + 20 L-threonine + 4 L-cysteine + 3 L-tryptophan + 9 L-methionine + 27 L-leucine + 17 L-valine + 21 L-isoleucine + 23 L-lysine + 9 L-proline + 9 L-histidine + 17 L-phenylalanine + 11 L-tyrosine  (cytoplasm)

8339. r_KLMA_10598_SP_degradation
   27 ATP + 27 H2O + KLMA 10598 sp => 27 H+ + 27 ADP + 27 phosphate + L-glycine + L-aspartate + L-cysteine + L-tryptophan + 3 L-methionine + L-leucine + 3 L-valine + 2 L-isoleucine + L-lysine + 2 L-phenylalanine + 5 L-tyrosine  (cytoplasm)

8340. r_KLMA_10599_SP_degradation
   27 ATP + 27 H2O + KLMA 10599 sp => 27 H+ + 27 ADP + 27 phosphate + 2 L-serine + 2 L-glutamate + 2 L-aspartate + L-asparagine + L-arginine + L-threonine + L-methionine + 2 L-leucine + 2 L-valine + 3 L-isoleucine + 4 L-proline  (cytoplasm)

8341. r_KLMA_10621_subunit_degradation
   769 ATP + 769 H2O + KLMA 10621 subunit => 769 H+ + 769 ADP + 769 phosphate + 42 L-glycine + 50 L-serine + 40 L-glutamate + 14 L-glutamine + 37 L-aspartate + 48 L-alanine + 25 L-asparagine + 25 L-arginine + 26 L-threonine + 11 L-cysteine + 4 L-tryptophan + 13 L-methionine + 56 L-leucine + 43 L-valine + 38 L-isoleucine + 51 L-lysine + 28 L-proline + 9 L-histidine + 19 L-phenylalanine + 14 L-tyrosine  (cytoplasm)

8342. r_KLMA_10626_subunit_degradation
   599 ATP + 599 H2O + KLMA 10626 subunit => 599 H+ + 599 ADP + 599 phosphate + 20 L-glycine + 36 L-serine + 30 L-glutamate + 18 L-glutamine + 32 L-aspartate + 15 L-alanine + 23 L-asparagine + 24 L-arginine + 25 L-threonine + 9 L-cysteine + 5 L-tryptophan + 12 L-methionine + 34 L-leucine + 29 L-valine + 29 L-isoleucine + 41 L-lysine + 22 L-proline + 16 L-histidine + 27 L-phenylalanine + 15 L-tyrosine  (cytoplasm)

8343. r_KLMA_10635_SP_degradation
   27 ATP + 27 H2O + KLMA 10635 sp => 27 H+ + 27 ADP + 27 phosphate + L-glycine + 3 L-serine + L-glutamate + L-glutamine + 3 L-aspartate + 2 L-asparagine + 2 L-threonine + L-methionine + L-valine + 2 L-isoleucine + 2 L-lysine + L-proline + L-histidine  (cytoplasm)

8344. r_KLMA_10640_subunit_degradation
   509 ATP + 509 H2O + KLMA 10640 subunit => 509 H+ + 509 ADP + 509 phosphate + 29 L-glycine + 31 L-serine + 23 L-glutamate + 13 L-glutamine + 25 L-aspartate + 27 L-alanine + 13 L-asparagine + 20 L-arginine + 21 L-threonine + 9 L-cysteine + 6 L-tryptophan + 10 L-methionine + 33 L-leucine + 29 L-valine + 22 L-isoleucine + 18 L-lysine + 16 L-proline + 10 L-histidine + 25 L-phenylalanine + 13 L-tyrosine  (cytoplasm)

8345. r_KLMA_10649_SP_degradation
   27 ATP + 27 H2O + KLMA 10649 sp => 27 H+ + 27 ADP + 27 phosphate + L-glycine + 4 L-serine + 5 L-alanine + 2 L-arginine + 2 L-threonine + L-methionine + L-leucine + 2 L-lysine + L-histidine + 2 L-tyrosine  (cytoplasm)

8346. r_KLMA_10656_SP_degradation
   27 ATP + 27 H2O + KLMA 10656 sp => 27 H+ + 27 ADP + 27 phosphate + 4 L-serine + L-glutamate + L-glutamine + 3 L-aspartate + L-alanine + L-asparagine + 2 L-arginine + L-threonine + L-methionine + L-leucine + L-isoleucine + L-lysine + L-phenylalanine + 2 L-tyrosine  (cytoplasm)

8347. r_KLMA_10658_SP_degradation
   27 ATP + 27 H2O + KLMA 10658 sp => 27 H+ + 27 ADP + 27 phosphate + L-serine + 4 L-glutamate + L-glutamine + L-alanine + L-asparagine + 2 L-arginine + L-methionine + 3 L-valine + L-isoleucine + 4 L-proline + 2 L-phenylalanine  (cytoplasm)

8348. r_KLMA_10684_SP_degradation
   27 ATP + 27 H2O + KLMA 10684 sp => 27 H+ + 27 ADP + 27 phosphate + 2 L-glycine + 4 L-serine + L-glutamate + 2 L-aspartate + L-alanine + L-asparagine + L-arginine + L-threonine + L-cysteine + 2 L-tryptophan + L-methionine + 3 L-valine + L-proline  (cytoplasm)

8349. r_KLMA_10692_subunit_degradation
   492 ATP + 492 H2O + KLMA 10692 subunit => 492 H+ + 492 ADP + 492 phosphate + 17 L-glycine + 32 L-serine + 16 L-glutamate + 15 L-glutamine + 26 L-aspartate + 23 L-alanine + 21 L-asparagine + 18 L-arginine + 27 L-threonine + L-cysteine + 3 L-tryptophan + 9 L-methionine + 31 L-leucine + 24 L-valine + 27 L-isoleucine + 32 L-lysine + 19 L-proline + 9 L-histidine + 15 L-phenylalanine + 15 L-tyrosine  (cytoplasm)

8350. r_KLMA_10695_subunit_degradation
   707 ATP + 707 H2O + KLMA 10695 subunit => 707 H+ + 707 ADP + 707 phosphate + 30 L-glycine + 41 L-serine + 26 L-glutamate + 22 L-glutamine + 27 L-aspartate + 48 L-alanine + 23 L-asparagine + 24 L-arginine + 39 L-threonine + 3 L-cysteine + 7 L-tryptophan + 10 L-methionine + 58 L-leucine + 43 L-valine + 25 L-isoleucine + 39 L-lysine + 30 L-proline + 6 L-histidine + 23 L-phenylalanine + 21 L-tyrosine  (cytoplasm)

8351. r_KLMA_10707_SP_degradation
   27 ATP + 27 H2O + KLMA 10707 sp => 27 H+ + 27 ADP + 27 phosphate + 2 L-glycine + 4 L-serine + L-alanine + L-asparagine + L-arginine + 2 L-threonine + L-methionine + 3 L-leucine + 2 L-valine + L-isoleucine + 2 L-lysine + L-phenylalanine  (cytoplasm)

8352. r_KLMA_10710_SP_degradation
   27 ATP + 27 H2O + KLMA 10710 sp => 27 H+ + 27 ADP + 27 phosphate + 2 L-serine + L-glutamine + 3 L-aspartate + 3 L-alanine + L-threonine + L-methionine + 2 L-leucine + 2 L-valine + 3 L-lysine + 2 L-proline + L-tyrosine  (cytoplasm)

8353. r_KLMA_10712_subunit_degradation
   833 ATP + 833 H2O + KLMA 10712 subunit => 833 H+ + 833 ADP + 833 phosphate + 45 L-glycine + 42 L-serine + 52 L-glutamate + 30 L-glutamine + 40 L-aspartate + 67 L-alanine + 27 L-asparagine + 31 L-arginine + 39 L-threonine + L-tryptophan + 12 L-methionine + 45 L-leucine + 58 L-valine + 43 L-isoleucine + 53 L-lysine + 24 L-proline + 4 L-histidine + 21 L-phenylalanine + 8 L-tyrosine  (cytoplasm)

8354. r_KLMA_10717_SP_degradation
   27 ATP + 27 H2O + KLMA 10717 sp => 27 H+ + 27 ADP + 27 phosphate + 2 L-glycine + L-serine + L-aspartate + 5 L-alanine + 2 L-cysteine + L-methionine + L-leucine + L-valine + 2 L-isoleucine + 2 L-proline + 2 L-phenylalanine + L-tyrosine  (cytoplasm)

8355. r_KLMA_10739_SP_degradation
   27 ATP + 27 H2O + KLMA 10739 sp => 27 H+ + 27 ADP + 27 phosphate + L-serine + L-glutamate + L-glutamine + L-alanine + L-arginine + L-methionine + 3 L-leucine + L-valine + 6 L-lysine + 2 L-proline + L-histidine + L-phenylalanine + L-tyrosine  (cytoplasm)

8356. r_KLMA_10741_subunit_degradation
   429 ATP + 429 H2O + KLMA 10741 subunit => 429 H+ + 429 ADP + 429 phosphate + 22 L-glycine + 21 L-serine + 17 L-glutamate + 13 L-glutamine + 20 L-aspartate + 7 L-alanine + 20 L-asparagine + 10 L-arginine + 15 L-threonine + 8 L-cysteine + 3 L-tryptophan + 6 L-methionine + 37 L-leucine + 23 L-valine + 24 L-isoleucine + 26 L-lysine + 13 L-proline + 15 L-histidine + 17 L-phenylalanine + 14 L-tyrosine  (cytoplasm)

8357. r_KLMA_10762_SP_degradation
   27 ATP + 27 H2O + KLMA 10762 sp => 27 H+ + 27 ADP + 27 phosphate + 3 L-glutamine + L-aspartate + L-arginine + L-threonine + 2 L-tryptophan + L-methionine + 3 L-leucine + 2 L-valine + 3 L-lysine + 2 L-proline + L-phenylalanine + L-tyrosine  (cytoplasm)

8358. r_KLMA_10772_subunit_degradation
   2506 ATP + 2506 H2O + KLMA 10772 subunit => 2506 H+ + 2506 ADP + 2506 phosphate + 78 L-glycine + 162 L-serine + 128 L-glutamate + 91 L-glutamine + 117 L-aspartate + 110 L-alanine + 121 L-asparagine + 74 L-arginine + 108 L-threonine + 19 L-cysteine + 18 L-tryptophan + 42 L-methionine + 251 L-leucine + 126 L-valine + 113 L-isoleucine + 140 L-lysine + 80 L-proline + 43 L-histidine + 62 L-phenylalanine + 46 L-tyrosine  (cytoplasm)

8359. r_KLMA_10782_SP_degradation
   27 ATP + 27 H2O + KLMA 10782 sp => 27 H+ + 27 ADP + 27 phosphate + 3 L-glycine + L-serine + 2 L-aspartate + L-alanine + 2 L-threonine + L-tryptophan + L-methionine + L-leucine + L-valine + 4 L-proline + 3 L-phenylalanine + L-tyrosine  (cytoplasm)

8360. r_KLMA_10788_SP_degradation
   27 ATP + 27 H2O + KLMA 10788 sp => 27 H+ + 27 ADP + 27 phosphate + L-glycine + L-serine + 2 L-glutamine + L-aspartate + L-arginine + L-cysteine + L-tryptophan + L-methionine + L-leucine + 3 L-valine + 2 L-isoleucine + 2 L-lysine + L-histidine + L-phenylalanine + 2 L-tyrosine  (cytoplasm)

8361. r_KLMA_10794_subunit_degradation
   1079 ATP + 1079 H2O + KLMA 10794 subunit => 1079 H+ + 1079 ADP + 1079 phosphate + 26 L-glycine + 87 L-serine + 58 L-glutamate + 36 L-glutamine + 62 L-aspartate + 35 L-alanine + 50 L-asparagine + 37 L-arginine + 36 L-threonine + 8 L-cysteine + 3 L-tryptophan + 19 L-methionine + 100 L-leucine + 49 L-valine + 49 L-isoleucine + 68 L-lysine + 30 L-proline + 21 L-histidine + 34 L-phenylalanine + 23 L-tyrosine  (cytoplasm)

8362. r_KLMA_10797_subunit_degradation
   616 ATP + 616 H2O + KLMA 10797 subunit => 616 H+ + 616 ADP + 616 phosphate + 32 L-glycine + 40 L-serine + 23 L-glutamate + 28 L-glutamine + 28 L-aspartate + 21 L-alanine + 23 L-asparagine + 24 L-arginine + 25 L-threonine + 5 L-cysteine + 3 L-tryptophan + 10 L-methionine + 47 L-leucine + 35 L-valine + 33 L-isoleucine + 35 L-lysine + 13 L-proline + 7 L-histidine + 28 L-phenylalanine + 15 L-tyrosine  (cytoplasm)

8363. r_KLMA_10804_subunit_degradation
   406 ATP + 406 H2O + KLMA 10804 subunit => 406 H+ + 406 ADP + 406 phosphate + 23 L-glycine + 26 L-serine + 12 L-glutamate + 18 L-glutamine + 17 L-aspartate + 25 L-alanine + 9 L-asparagine + 12 L-arginine + 14 L-threonine + 6 L-cysteine + L-tryptophan + 9 L-methionine + 25 L-leucine + 33 L-valine + 19 L-isoleucine + 19 L-lysine + 13 L-proline + 9 L-histidine + 11 L-phenylalanine + 13 L-tyrosine  (cytoplasm)

8364. r_KLMA_10807_subunit_degradation
   949 ATP + 949 H2O + KLMA 10807 subunit => 949 H+ + 949 ADP + 949 phosphate + 34 L-glycine + 55 L-serine + 47 L-glutamate + 30 L-glutamine + 38 L-aspartate + 37 L-alanine + 43 L-asparagine + 34 L-arginine + 44 L-threonine + 10 L-cysteine + 6 L-tryptophan + 13 L-methionine + 67 L-leucine + 39 L-valine + 50 L-isoleucine + 60 L-lysine + 37 L-proline + 16 L-histidine + 49 L-phenylalanine + 22 L-tyrosine  (cytoplasm)

8365. r_KLMA_10811_SP_degradation
   27 ATP + 27 H2O + KLMA 10811 sp => 27 H+ + 27 ADP + 27 phosphate + 2 L-glycine + L-serine + 4 L-glutamate + L-glutamine + 3 L-asparagine + 2 L-threonine + L-methionine + 2 L-isoleucine + L-lysine + L-histidine + 2 L-phenylalanine + L-tyrosine  (cytoplasm)

8366. r_KLMA_10831_SP_degradation
   27 ATP + 27 H2O + KLMA 10831 sp => 27 H+ + 27 ADP + 27 phosphate + 4 L-serine + 2 L-glutamate + L-aspartate + 2 L-alanine + 2 L-asparagine + L-arginine + L-threonine + L-methionine + L-leucine + 3 L-isoleucine + L-lysine + 2 L-histidine  (cytoplasm)

8367. r_KLMA_10834_SP_degradation
   35 ATP + 35 H2O + KLMA 10834 sp => 35 H+ + 35 ADP + 35 phosphate + 2 L-glycine + 2 L-serine + L-glutamate + L-glutamine + 2 L-alanine + L-threonine + L-cysteine + 2 L-methionine + 6 L-leucine + 3 L-valine + L-isoleucine + 3 L-lysine + L-phenylalanine + L-tyrosine  (cytoplasm)

8368. r_KLMA_20005_subunit_degradation
   543 ATP + 543 H2O + KLMA 20005 subunit => 543 H+ + 543 ADP + 543 phosphate + 30 L-glycine + 20 L-serine + 29 L-glutamate + 13 L-glutamine + 18 L-aspartate + 40 L-alanine + 25 L-asparagine + 14 L-arginine + 27 L-threonine + 5 L-cysteine + 10 L-methionine + 38 L-leucine + 25 L-valine + 33 L-isoleucine + 30 L-lysine + 20 L-proline + 13 L-histidine + 13 L-phenylalanine + 16 L-tyrosine  (cytoplasm)

8369. r_KLMA_20008_SP_degradation
   26 ATP + 26 H2O + KLMA 20008 sp => 26 H+ + 26 ADP + 26 phosphate + 2 L-serine + L-aspartate + 3 L-alanine + L-arginine + L-threonine + L-cysteine + L-tryptophan + L-methionine + 4 L-leucine + L-lysine + L-histidine + 3 L-phenylalanine  (cytoplasm)

8370. r_KLMA_20043_subunit_degradation
   471 ATP + 471 H2O + KLMA 20043 subunit => 471 H+ + 471 ADP + 471 phosphate + 24 L-glycine + 24 L-serine + 21 L-glutamate + 23 L-glutamine + 20 L-aspartate + 22 L-alanine + 12 L-asparagine + 17 L-arginine + 23 L-threonine + 4 L-cysteine + 2 L-tryptophan + 11 L-methionine + 45 L-leucine + 19 L-valine + 23 L-isoleucine + 24 L-lysine + 20 L-proline + 7 L-histidine + 15 L-phenylalanine + 8 L-tyrosine  (cytoplasm)

8371. r_KLMA_20057_subunit_degradation
   399 ATP + 399 H2O + KLMA 20057 subunit => 399 H+ + 399 ADP + 399 phosphate + 13 L-glycine + 21 L-serine + 11 L-glutamate + 7 L-glutamine + 25 L-aspartate + 18 L-alanine + 16 L-asparagine + 6 L-arginine + 27 L-threonine + 4 L-cysteine + 4 L-tryptophan + 6 L-methionine + 29 L-leucine + 21 L-valine + 15 L-isoleucine + 34 L-lysine + 13 L-proline + 7 L-histidine + 14 L-phenylalanine + 17 L-tyrosine  (cytoplasm)

8372. r_KLMA_20062_subunit_degradation
   379 ATP + 379 H2O + KLMA 20062 subunit => 379 H+ + 379 ADP + 379 phosphate + 18 L-glycine + 12 L-serine + 18 L-glutamate + 13 L-glutamine + 24 L-aspartate + 13 L-alanine + 13 L-asparagine + 13 L-arginine + 18 L-threonine + 5 L-cysteine + 7 L-tryptophan + 7 L-methionine + 22 L-leucine + 19 L-valine + 22 L-isoleucine + 20 L-lysine + 19 L-proline + 8 L-histidine + 12 L-phenylalanine + 10 L-tyrosine  (cytoplasm)

8373. r_KLMA_20085_SP_degradation
   27 ATP + 27 H2O + KLMA 20085 sp => 27 H+ + 27 ADP + 27 phosphate + 2 L-glycine + 4 L-serine + 3 L-alanine + L-asparagine + L-arginine + L-threonine + L-tryptophan + L-methionine + L-valine + L-isoleucine + 2 L-lysine + L-histidine + 2 L-tyrosine  (cytoplasm)

8374. r_KLMA_20093_SP_degradation
   20 ATP + 20 H2O + KLMA 20093 sp => 20 H+ + 20 ADP + 20 phosphate + L-serine + L-glutamine + 3 L-alanine + L-asparagine + 2 L-threonine + L-methionine + 2 L-leucine + 2 L-valine + L-isoleucine + L-lysine + L-phenylalanine  (cytoplasm)

8375. r_KLMA_20105_subunit_degradation
   622 ATP + 622 H2O + KLMA 20105 subunit => 622 H+ + 622 ADP + 622 phosphate + 40 L-glycine + 33 L-serine + 36 L-glutamate + 17 L-glutamine + 20 L-aspartate + 37 L-alanine + 17 L-asparagine + 21 L-arginine + 21 L-threonine + L-cysteine + 6 L-tryptophan + 5 L-methionine + 62 L-leucine + 32 L-valine + 20 L-isoleucine + 40 L-lysine + 22 L-proline + 13 L-histidine + 18 L-phenylalanine + 19 L-tyrosine  (cytoplasm)

8376. r_KLMA_20114_SP_degradation
   28 ATP + 28 H2O + KLMA 20114 sp => 28 H+ + 28 ADP + 28 phosphate + 3 L-serine + L-glutamine + L-alanine + L-arginine + L-threonine + L-cysteine + L-methionine + 4 L-leucine + 5 L-valine + L-isoleucine + L-lysine + L-histidine + L-tyrosine  (cytoplasm)

8377. r_KLMA_20151_SP_degradation
   27 ATP + 27 H2O + KLMA 20151 sp => 27 H+ + 27 ADP + 27 phosphate + 5 L-serine + 2 L-glutamate + 2 L-aspartate + 2 L-asparagine + L-arginine + 2 L-threonine + L-cysteine + L-methionine + 3 L-leucine + 2 L-histidine  (cytoplasm)

8378. r_KLMA_20158_subunit_degradation
   492 ATP + 492 H2O + KLMA 20158 subunit => 492 H+ + 492 ADP + 492 phosphate + 43 L-glycine + 28 L-serine + 22 L-glutamate + 12 L-glutamine + 16 L-aspartate + 34 L-alanine + 11 L-asparagine + 11 L-arginine + 18 L-threonine + 6 L-cysteine + 4 L-tryptophan + 7 L-methionine + 32 L-leucine + 37 L-valine + 22 L-isoleucine + 27 L-lysine + 17 L-proline + 7 L-histidine + 12 L-phenylalanine + 14 L-tyrosine  (cytoplasm)

8379. r_KLMA_20172_subunit_degradation
   536 ATP + 536 H2O + KLMA 20172 subunit => 536 H+ + 536 ADP + 536 phosphate + 39 L-glycine + 25 L-serine + 27 L-glutamate + 15 L-glutamine + 21 L-aspartate + 44 L-alanine + 14 L-asparagine + 21 L-arginine + 21 L-threonine + 7 L-cysteine + 3 L-tryptophan + 18 L-methionine + 33 L-leucine + 25 L-valine + 17 L-isoleucine + 25 L-lysine + 13 L-proline + 8 L-histidine + 17 L-phenylalanine + 21 L-tyrosine  (cytoplasm)

8380. r_KLMA_20221_SP_degradation
   27 ATP + 27 H2O + KLMA 20221 sp => 27 H+ + 27 ADP + 27 phosphate + 2 L-glycine + L-serine + L-glutamate + L-glutamine + 2 L-aspartate + 3 L-asparagine + L-arginine + 2 L-methionine + 4 L-leucine + L-isoleucine + L-lysine + L-histidine + L-phenylalanine  (cytoplasm)

8381. r_KLMA_20243_subunit_degradation
   195 ATP + 195 H2O + KLMA 20243 subunit => 195 H+ + 195 ADP + 195 phosphate + 13 L-glycine + 20 L-serine + 7 L-glutamate + 6 L-glutamine + 6 L-aspartate + 10 L-alanine + 2 L-asparagine + 8 L-arginine + 6 L-threonine + 2 L-cysteine + L-tryptophan + 7 L-methionine + 13 L-leucine + 12 L-valine + 5 L-isoleucine + 10 L-lysine + 8 L-proline + 4 L-histidine + 8 L-phenylalanine + 3 L-tyrosine  (cytoplasm)

8382. r_KLMA_20244_subunit_degradation
   486 ATP + 486 H2O + KLMA 20244 subunit => 486 H+ + 486 ADP + 486 phosphate + 39 L-glycine + 25 L-serine + 8 L-glutamate + 12 L-glutamine + 13 L-aspartate + 34 L-alanine + 10 L-asparagine + 15 L-arginine + 19 L-threonine + 11 L-cysteine + 12 L-tryptophan + 15 L-methionine + 48 L-leucine + 21 L-valine + 20 L-isoleucine + 20 L-lysine + 17 L-proline + 2 L-histidine + 19 L-phenylalanine + 15 L-tyrosine  (cytoplasm)

8383. r_KLMA_20263_subunit_degradation
   955 ATP + 955 H2O + KLMA 20263 subunit => 955 H+ + 955 ADP + 955 phosphate + 52 L-glycine + 45 L-serine + 36 L-glutamate + 34 L-glutamine + 48 L-aspartate + 40 L-alanine + 31 L-asparagine + 30 L-arginine + 57 L-threonine + 7 L-cysteine + 8 L-tryptophan + 18 L-methionine + 80 L-leucine + 37 L-valine + 48 L-isoleucine + 54 L-lysine + 26 L-proline + 19 L-histidine + 37 L-phenylalanine + 29 L-tyrosine  (cytoplasm)

8384. r_KLMA_20272_SP_degradation
   27 ATP + 27 H2O + KLMA 20272 sp => 27 H+ + 27 ADP + 27 phosphate + 3 L-serine + 2 L-alanine + L-asparagine + L-cysteine + L-tryptophan + L-methionine + 4 L-leucine + 2 L-valine + 2 L-isoleucine + L-lysine + 3 L-phenylalanine  (cytoplasm)

8385. r_KLMA_20278_subunit_degradation
   457 ATP + 457 H2O + KLMA 20278 subunit => 457 H+ + 457 ADP + 457 phosphate + 22 L-glycine + 25 L-serine + 28 L-glutamate + 13 L-glutamine + 19 L-aspartate + 38 L-alanine + 11 L-asparagine + 17 L-arginine + 21 L-threonine + L-cysteine + L-tryptophan + 12 L-methionine + 25 L-leucine + 31 L-valine + 22 L-isoleucine + 18 L-lysine + 16 L-proline + 2 L-histidine + 18 L-phenylalanine + 13 L-tyrosine  (cytoplasm)

8386. r_KLMA_20284_SP_degradation
   27 ATP + 27 H2O + KLMA 20284 sp => 27 H+ + 27 ADP + 27 phosphate + L-glycine + 3 L-serine + L-glutamine + L-alanine + L-asparagine + 2 L-threonine + L-tryptophan + L-methionine + L-leucine + 4 L-valine + L-histidine + L-phenylalanine + 3 L-tyrosine  (cytoplasm)

8387. r_KLMA_20319_SP_degradation
   27 ATP + 27 H2O + KLMA 20319 sp => 27 H+ + 27 ADP + 27 phosphate + L-glycine + 4 L-serine + L-glutamate + L-glutamine + 3 L-aspartate + L-arginine + L-methionine + L-valine + 2 L-isoleucine + 4 L-lysine + L-histidine + L-phenylalanine  (cytoplasm)

8388. r_KLMA_20351_subunit_degradation
   695 ATP + 695 H2O + KLMA 20351 subunit => 695 H+ + 695 ADP + 695 phosphate + 25 L-glycine + 34 L-serine + 34 L-glutamate + 15 L-glutamine + 32 L-aspartate + 29 L-alanine + 25 L-asparagine + 27 L-arginine + 24 L-threonine + 5 L-cysteine + 4 L-tryptophan + 11 L-methionine + 61 L-leucine + 27 L-valine + 30 L-isoleucine + 46 L-lysine + 34 L-proline + 20 L-histidine + 22 L-phenylalanine + 31 L-tyrosine  (cytoplasm)

8389. r_KLMA_20366_SP_degradation
   27 ATP + 27 H2O + KLMA 20366 sp => 27 H+ + 27 ADP + 27 phosphate + L-glycine + 2 L-serine + 4 L-glutamate + L-glutamine + L-aspartate + L-arginine + L-threonine + 2 L-methionine + 3 L-leucine + 2 L-valine + L-isoleucine + L-histidine + L-phenylalanine  (cytoplasm)

8390. r_KLMA_20402_SP_degradation
   27 ATP + 27 H2O + KLMA 20402 sp => 27 H+ + 27 ADP + 27 phosphate + 3 L-serine + 2 L-glutamate + L-glutamine + 4 L-aspartate + L-alanine + L-asparagine + L-arginine + L-methionine + 3 L-leucine + 2 L-valine + L-histidine + L-tyrosine  (cytoplasm)

8391. r_KLMA_20405_SP_degradation
   27 ATP + 27 H2O + KLMA 20405 sp => 27 H+ + 27 ADP + 27 phosphate + 2 L-serine + L-aspartate + L-alanine + L-methionine + 5 L-leucine + 2 L-valine + 4 L-isoleucine + L-lysine + L-proline + L-phenylalanine + 2 L-tyrosine  (cytoplasm)

8392. r_KLMA_20408_subunit_degradation
   1420 ATP + 1420 H2O + KLMA 20408 subunit => 1420 H+ + 1420 ADP + 1420 phosphate + 46 L-glycine + 59 L-serine + 122 L-glutamate + 42 L-glutamine + 73 L-aspartate + 60 L-alanine + 68 L-asparagine + 62 L-arginine + 50 L-threonine + 9 L-cysteine + 13 L-tryptophan + 17 L-methionine + 110 L-leucine + 51 L-valine + 59 L-isoleucine + 115 L-lysine + 40 L-proline + 19 L-histidine + 46 L-phenylalanine + 33 L-tyrosine  (cytoplasm)

8393. r_KLMA_20423_SP_degradation
   27 ATP + 27 H2O + KLMA 20423 sp => 27 H+ + 27 ADP + 27 phosphate + 3 L-serine + L-glutamate + L-asparagine + 2 L-arginine + 4 L-threonine + L-tryptophan + L-methionine + 4 L-leucine + L-isoleucine + 2 L-histidine + L-tyrosine  (cytoplasm)

8394. r_KLMA_20424_SP_degradation
   27 ATP + 27 H2O + KLMA 20424 sp => 27 H+ + 27 ADP + 27 phosphate + L-glycine + L-serine + 2 L-glutamate + L-aspartate + 2 L-alanine + L-arginine + L-methionine + 3 L-leucine + 2 L-valine + L-isoleucine + L-lysine + 2 L-proline + 2 L-phenylalanine + L-tyrosine  (cytoplasm)

8395. r_KLMA_20466_subunit_degradation
   825 ATP + 825 H2O + KLMA 20466 subunit => 825 H+ + 825 ADP + 825 phosphate + 59 L-glycine + 32 L-serine + 42 L-glutamate + 23 L-glutamine + 38 L-aspartate + 64 L-alanine + 21 L-asparagine + 38 L-arginine + 46 L-threonine + 12 L-cysteine + 7 L-tryptophan + 16 L-methionine + 48 L-leucine + 38 L-valine + 30 L-isoleucine + 30 L-lysine + 25 L-proline + 25 L-histidine + 22 L-phenylalanine + 20 L-tyrosine  (cytoplasm)

8396. r_KLMA_20468_SP_degradation
   27 ATP + 27 H2O + KLMA 20468 sp => 27 H+ + 27 ADP + 27 phosphate + 2 L-glycine + L-serine + 4 L-alanine + L-asparagine + L-arginine + L-threonine + L-methionine + L-leucine + L-valine + 2 L-isoleucine + 2 L-lysine + L-proline + 3 L-phenylalanine  (cytoplasm)

8397. r_KLMA_20471_SP_degradation
   29 ATP + 29 H2O + KLMA 20471 sp => 29 H+ + 29 ADP + 29 phosphate + 2 L-serine + 4 L-alanine + L-asparagine + L-arginine + L-threonine + L-tryptophan + 4 L-methionine + 5 L-leucine + L-valine + L-isoleucine + L-lysine + L-tyrosine  (cytoplasm)

8398. r_KLMA_20484_subunit_degradation
   639 ATP + 639 H2O + KLMA 20484 subunit => 639 H+ + 639 ADP + 639 phosphate + 37 L-glycine + 32 L-serine + 37 L-glutamate + 9 L-glutamine + 25 L-aspartate + 45 L-alanine + 17 L-asparagine + 32 L-arginine + 29 L-threonine + 5 L-cysteine + 3 L-tryptophan + 16 L-methionine + 46 L-leucine + 28 L-valine + 35 L-isoleucine + 30 L-lysine + 20 L-proline + 16 L-histidine + 10 L-phenylalanine + 21 L-tyrosine  (cytoplasm)